Glycerophospholipid metabolism in Lactiplantibacillus plantarum WCFS1
Subsystem of iBT721_standlized (Lactobacillus_reuteri_MM41A_GEM), a genome-scale metabolic model of Lactiplantibacillus plantarum WCFS1. It holds 7 reactions and 6 genes.
The model file names no subsystems; reactions are grouped by the subsystem or pathway that their identifiers have in BiGG, VMH, KEGG or MetaCyc, so a group may be only a fragment of its pathway.

- sn-Glycero-3-phosphocholine + H2O → Choline + Glycerol 3-phosphate + H+ in the cytosol. Glycerophosphodiester phosphodiesterase sn Glycero 3 phosphocholine (EC 3.1.4.2, 3.1.4.46), encoded by lp_2344 or lp_1328 or lp_2582 or lp_1578.
- Glycerol 3-phosphate + NAD+ ⇌ Dihydroxyacetone phosphate + H+ + NADH in the cytosol. glycerol 3 phosphate dehydrogenase NAD (EC 1.1.1.8, 1.1.1.94), encoded by lp_0756.
- Glycerol 3-phosphate + O2 → Dihydroxyacetone phosphate + Hydrogen peroxide in the cytosol. glycerol 3 phosphate oxidase (EC 1.1.3.21), encoded by lp_0371.
- sn-Glycero-3-phosphoethanolamine + H2O → Ethanolamine + Glycerol 3-phosphate + H+ in the cytosol. Glycerophosphodiester phosphodiesterase Glycerophosphoethanolamine (EC 3.1.4.2, 3.1.4.46), encoded by lp_2344 or lp_1328 or lp_2582 or lp_1578.
- Glycerophosphoserine + H2O → Glycerol 3-phosphate + H+ + L-Serine in the cytosol. Glycerophosphodiester phosphodiesterase Glycerophosphoserine (EC 3.1.4.46), encoded by lp_2344 or lp_1328 or lp_2582 or lp_1578.
- Glycerophosphoglycerol + H2O → Glycerol 3-phosphate + Glycerol + H+ in the cytosol. Glycerophosphodiester phosphodiesterase Glycerophosphoglycerol (EC 3.1.4.46), encoded by lp_2344 or lp_1328 or lp_2582 or lp_1578.
- sn-Glycero-3-phospho-1-inositol + H2O → Glycerol 3-phosphate + H+ + myo-Inositol in the cytosol. Glycerophosphodiester phosphodiesterase Glycerophosphoinositol (EC 3.1.4.44), encoded by lp_2344 or lp_1328 or lp_2582 or lp_1578.